One subsystem of BiGGr 562_61462, a genome-scale metabolic model of Escherichia coli (genome 562.61462): 18 reactions and 20 genes.
The model file names no subsystems; reactions are grouped by the subsystem or pathway that their identifiers have in BiGG, VMH, KEGG or MetaCyc, so a group may be only a fragment of its pathway.

- NAD(1-) + L-threonine zwitterion → L-2-amino-3-oxobutanoic acid + hydron + NADH(2-) in the cytosol. L-threonine dehydrogenase (EC 1.1.1.103), encoded by NKLFFJBJ_04133 or NKLFFJBJ_04104. Rhea 13161.
- acetyl-CoA(4-) + glycine ⇌ L-2-amino-3-oxobutanoic acid + coenzyme A(4-) in the cytosol. glycine C-acetyltransferase (EC 2.3.1.29, 2.3.1.37), encoded by NKLFFJBJ_03452. Rhea 20736.
- (S)-2-hydroxyglutarate(2-) + NAD(1-) ⇌ 2-oxoglutarate(2-) + hydron + NADH(2-) in the cytosol. (S)-alpha-hydroxyglutarate dehydrogenase (EC 1.1.1.272, 1.1.1.399, 1.1.1.), encoded by NKLFFJBJ_03333. Rhea 57172.
- NAD(1-) + (R)-2-hydroxyglutarate(2-) ⇌ 2-oxoglutarate(2-) + hydron + NADH(2-) in the cytosol. (R)-alpha-hydroxyglutarate dehydrogenase, encoded by NKLFFJBJ_03333. Rhea 49612.
- NADP(3-) + L-serine ⇌ L-3-oxoalanine zwitterion + hydron + NADPH(4-) in the cytosol. L-serine dehydrogenase (EC 1.1.1.276), encoded by NKLFFJBJ_01901. Rhea 21596.
- NADP(3-) + D-serine ⇌ L-3-oxoalanine zwitterion + hydron + NADPH(4-) in the cytosol. D-serine dehydrogenase, encoded by NKLFFJBJ_01901. Rhea 30107.
- ATP(4-) + D-glycerate → 2-phosphonato-D-glycerate(3-) + ADP(3-) + hydron in the cytosol. glycerate kinase (EC 2.7.1.165, 2.7.1.31), encoded by NKLFFJBJ_03592. Rhea 27377.
- H2O + O-phosphonato-L-serine(2-) → phosphate + L-serine in the periplasm. phospho-L-serine phosphatase (periplasmic) (EC 3.1.3.3), encoded by NKLFFJBJ_04628 or NKLFFJBJ_00545. Rhea 21208.
- H2O + dioxygen + sarcosine → formaldehyde + glycine + hydrogen peroxide in the cytosol. sarcosine oxidase (EC 1.5.3.1), encoded by NKLFFJBJ_01292. Rhea 13313.
- L-serine + (6S)-5,6,7,8-tetrahydrofolate(2-) ⇌ glycine + H2O + (6R)-5,10-methylenetetrahydrofolate(2-) in the cytosol. glycine hydroxymethyltransferase, reversible (EC 2.1.2.1), encoded by NKLFFJBJ_02964. Rhea 15481.
- 4-hydroxy-L-threonine ⇌ (Z)-1,2-ethenediol + glycine in the cytosol. 4-hydroxy-L-threonine aldolase, encoded by NKLFFJBJ_01116.
- 3-(1H-indol-3-yl)-2-(methylamino)propanoic acid + H2O + dioxygen → formaldehyde + hydrogen peroxide + L-tryptophan zwitterion in the cytosol. N-methyltryptophan oxidase (EC 1.5.3.2), encoded by NKLFFJBJ_01292.
- 3-phosphonato-D-glycerate(3-) + NAD(1-) → 3-phosphonatooxypyruvate(3-) + hydron + NADH(2-) in the cytosol. phosphoglycerate dehydrogenase (EC 1.1.1.95), encoded by NKLFFJBJ_03333. Rhea 12641.
- 3-phosphonatooxypyruvate(3-) + L-glutamate(1-) → 2-oxoglutarate(2-) + O-phosphonato-L-serine(2-) in the cytosol. phosphoserine transaminase (EC 2.6.1.52), encoded by NKLFFJBJ_01152. Rhea 14329.
- H2O + O-phosphonato-L-serine(2-) → phosphate + L-serine in the cytosol. phosphoserine phosphatase (L-serine) (EC 3.1.3.3), encoded by NKLFFJBJ_00139. Rhea 21208.
- L-serine → ammonium + pyruvate in the cytosol. L-serine deaminase (EC 4.3.1.15, 4.3.1.17, 4.3.1.19), encoded by NKLFFJBJ_03582 or NKLFFJBJ_02156 or NKLFFJBJ_03227 or NKLFFJBJ_04249 or NKLFFJBJ_03587. Rhea 19169.
- D-serine → ammonium + pyruvate in the cytosol. D-serine deaminase (EC 4.3.1.18), encoded by NKLFFJBJ_02763. Rhea 13977.
- (S)-2-hydroxyglutarate(2-) + dioxygen → 2-oxoglutarate(2-) + hydrogen peroxide in the cytosol. S-2-hydroxyglutarate oxidase, encoded by NKLFFJBJ_03074. Rhea 27662.

Subsystem: Glycine and Serine Metabolism